Cardiolipin Biosynthesis CL(18:1(11Z)/18:2(9Z,12Z)/20:0/20:3(8Z,11Z,14Z)) (SMP0085113, PW086131)

Organism: Caenorhabditis elegans
Category: Metabolite Pathway / Metabolic

Steps
1. NADH + Dihydroxyacetone phosphate + Hydrogen Ion => NAD + Glycerol 3-phosphate; catalysed by Glycerol-3-phosphate dehydrogenase [NAD(+)], cytoplasmic (gpdh-2)
2. Glycerol 3-phosphate + cis-Vaccenoyl-CoA => Coenzyme A + LPA(18:1(11Z)/0:0); catalysed by Probable glycerol-3-phosphate acyltransferase, mitochondrial (acl-6)
3. Linoleoyl-CoA + LPA(18:1(11Z)/0:0) => Coenzyme A + PA(18:1(11Z)/18:2(9Z,12Z)); catalysed by Putative 1-acyl-sn-glycerol-3-phosphate acyltransferase acl-1 (acl-1)
4. Transport: PA(18:1(11Z)/18:2(9Z,12Z)) [Mitochondrial Outer Membrane] => PA(18:1(11Z)/18:2(9Z,12Z)) [Mitochondrial Inner Membrane]
5. PA(18:1(11Z)/18:2(9Z,12Z)) + Cytidine triphosphate => CDP-DG(18:1(11Z)/18:2(9Z,12Z)) + Pyrophosphate; catalysed by Phosphatidate cytidylyltransferase (cdgs-1); EC 2.7.7.41
6. CDP-DG(18:1(11Z)/18:2(9Z,12Z)) + Glycerol 3-phosphate => Cytidine monophosphate + PGP(18:1(11Z)/18:2(9Z,12Z)); catalysed by CDP-diacylglycerol--glycerol-3-phosphate 3-phosphatidyltransferase (pgs-1); EC 2.7.8.5
7. PGP(18:1(11Z)/18:2(9Z,12Z)) + Water => PG(18:1(11Z)/18:2(9Z,12Z)) + Phosphate; catalysed by Uncharacterized protein (F13D11.3)
8. CDP-DG(20:0/20:3(8Z,11Z,14Z)) + PG(18:1(11Z)/18:2(9Z,12Z)) => CL(18:1(11Z)/18:2(9Z,12Z)/20:0/20:3(8Z,11Z,14Z)) + Cytidine monophosphate; catalysed by Probable cardiolipin synthase (CMP-forming) (crls-1)

Linked pathways
Glycolysis via Dihydroxyacetone phosphate

Proteins
Probable glycerol-3-phosphate dehydrogenase 2 (gpdh-2, P34517); Probable cardiolipin synthase (CMP-forming) (crls-1, O01916); Uncharacterized protein (F13D11.3, Q19388); CDP-diacylglycerol--glycerol-3-phosphate 3-phosphatidyltransferase (pgs-1, Q9BL79); Phosphatidate cytidylyltransferase (cdgs-1, P53439); Putative 1-acyl-sn-glycerol-3-phosphate acyltransferase acl-1 (acl-1, Q93841); Probable glycerol-3-phosphate acyltransferase, mitochondrial (acl-6, Q22949)

Metabolites
CDP-DG(18:1(11Z)/18:2(9Z,12Z)); CDP-DG(20:0/20:3(8Z,11Z,14Z)); CL(18:1(11Z)/18:2(9Z,12Z)/20:0/20:3(8Z,11Z,14Z)); Coenzyme A; Cytidine monophosphate; Cytidine triphosphate; Dihydroxyacetone phosphate; Glycerol 3-phosphate; Hydrogen Ion; LPA(18:1(11Z)/0:0); Linoleoyl-CoA; NAD; NADH; PA(18:1(11Z)/18:2(9Z,12Z)); PG(18:1(11Z)/18:2(9Z,12Z)); PGP(18:1(11Z)/18:2(9Z,12Z)); Phosphate; Pyrophosphate; Water; cis-Vaccenoyl-CoA

Summary
Cardiolipin (CL) is an important component of the inner mitochondrial membrane where it constitutes about 20% of the total lipid composition. It is essential for the optimal function of numerous enzymes that are involved in mitochondrial energy metabolism (Wikipedia). Cardiolipin biosynthesis occurs mainly in the mitochondria, but there also exists an alternative synthesis route for CDP-diacylglycerol that takes place in the endoplasmic reticulum. This second route may supplement this pathway. All membrane-localized enzymes are coloured dark green in the image. First, dihydroxyacetone phosphate (or glycerone phosphate) from glycolysis is used by the cytosolic enzyme glycerol-3-phosphate dehydrogenase [NAD(+)] to synthesize sn-glycerol 3-phosphate. Second, the mitochondrial outer membrane enzyme glycerol-3-phosphate acyltransferase esterifies an acyl-group to the sn-1 position of sn-glycerol 3-phosphate to form 1-acyl-sn-glycerol 3-phosphate (lysophosphatidic acid or LPA). Third, the enzyme 1-acyl-sn-glycerol-3-phosphate acyltransferase converts LPA into phosphatidic acid (PA or 1,2-diacyl-sn-glycerol 3-phosphate) by esterifying an acyl-group to the sn-2 position of the glycerol backbone. PA is then transferred to the inner mitochondrial membrane to continue cardiolipin synthesis. Fourth, magnesium-dependent phosphatidate cytidylyltransferase catalyzes the conversion of PA into CDP-diacylglycerol. Fifth, CDP-diacylglycerol--glycerol-3-phosphate 3-phosphatidyltransferase synthesizes phosphatidylglycerophosphate (PGP). Sixth, phosphatidylglycerophosphatase and protein-tyrosine phosphatase dephosphorylates PGP to form phosphatidylglycerol (PG). Last, cardiolipin synthase catalyzes the synthesis of cardiolipin by transferring a phosphatidyl group from a second CDP-diacylglycerol to PG.

References
PMID 22409430, PMID 28978773, PMID 26121959, PMID 7906398, PMID 9851916, PMID 24449268